Alcanivorax-pacificus (paromita98/RECONSTRUCTION-OF-GENOME-SCALE-METABOLIC-MODEL): limonene degradation IV (anaerobic)
Organism: Isoalcanivorax pacificus
24 reactions and 9 genes.

reaction | equation | compartment | EC | gene rule | PMID
rxn00196_c0: 2,5-dioxopentanoate:NADP+ 5-oxidoreductase | H2O + NADP + 2,5-Dioxopentanoate <=> 2 H+ + 2-Oxoglutarate + NADPH | cytosol | 1.2.1.3, 1.1.1.70 | NZ_CP004387_1_122227_120842 or NZ_CP004387_1_1313440_1312046 or NZ_CP004387_1_1556292_1557737 or NZ_CP004387_1_1605592_1607118 or NZ_CP004387_1_2084304_2082997 or NZ_CP004387_1_2840648_2839215 or NZ_CP004387_1_773321_771885 | -
rxn00506_c0: Acetaldehyde:NAD+ oxidoreductase | H2O + NAD + Acetaldehyde => 2 H+ + NADH + Acetate | cytosol | 1.2.1.5 | NZ_CP004387_1_122227_120842 or NZ_CP004387_1_1313440_1312046 or NZ_CP004387_1_1556280_1557737 or NZ_CP004387_1_1605592_1607118 or NZ_CP004387_1_2084304_2082997 or NZ_CP004387_1_773321_771885 | -
rxn00653_c0: 3-aminopropanal:NAD+ oxidoreductase | 2 H+ + NADH + beta-Alanine <=> H2O + NAD + 3-Aminopropanal | cytosol | 1.2.1.5 | NZ_CP004387_1_122227_120842 or NZ_CP004387_1_1313440_1312046 or NZ_CP004387_1_1556280_1557737 or NZ_CP004387_1_1605592_1607118 or NZ_CP004387_1_2084304_2082997 or NZ_CP004387_1_773321_771885 | -
rxn01286_c0: D-Glyceraldehyde:NAD+ oxidoreductase | H2O + NAD + D-Glyceraldehyde => 2 H+ + NADH + Glycerate | cytosol | 1.2.1.3, 1.1.1.70 | NZ_CP004387_1_122227_120842 or NZ_CP004387_1_1313440_1312046 or NZ_CP004387_1_1556292_1557737 or NZ_CP004387_1_1605592_1607118 or NZ_CP004387_1_2084304_2082997 or NZ_CP004387_1_773321_771885 | -
rxn01459_c0: 4-Aminobutyraldehyde:NAD+ oxidoreductase | H2O + NADP + 4-Aminobutanal => 2 H+ + NADPH + GABA | cytosol | 1.2.1.3, 1.1.1.70 | NZ_CP004387_1_122227_120842 or NZ_CP004387_1_1313440_1312046 or NZ_CP004387_1_1556292_1557737 or NZ_CP004387_1_1605592_1607118 or NZ_CP004387_1_2084304_2082997 or NZ_CP004387_1_773321_771885 | -
rxn01851_c0: 4-aminobutanal:NAD+ 1-oxidoreductase | H2O + NAD + 4-Aminobutanal => 2 H+ + NADH + GABA | cytosol | 1.2.1.3, 1.1.1.70 | NZ_CP004387_1_122227_120842 or NZ_CP004387_1_1313440_1312046 or NZ_CP004387_1_1556292_1557737 or NZ_CP004387_1_1605592_1607118 or NZ_CP004387_1_2084304_2082997 or NZ_CP004387_1_773321_771885 | -
rxn01937_c0: Indole-3-acetaldehyde:NAD+ oxidoreductase | H2O + NAD + Indoleacetaldehyde <=> 2 H+ + NADH + Indoleacetate | cytosol | 1.2.1.3, 1.1.1.70 | NZ_CP004387_1_122227_120842 or NZ_CP004387_1_1313440_1312046 or NZ_CP004387_1_1556292_1557737 or NZ_CP004387_1_1605592_1607118 or NZ_CP004387_1_2084304_2082997 or NZ_CP004387_1_773321_771885 | -
rxn02106_c0: 2-Propyn-1-al:NAD+ oxidoreductase | H2O + NAD + 2-Propyn-1-al <=> 2 H+ + NADH + Propynoate | cytosol | 1.2.1.3, 1.1.1.70 | NZ_CP004387_1_122227_120842 or NZ_CP004387_1_1313440_1312046 or NZ_CP004387_1_1556292_1557737 or NZ_CP004387_1_1605592_1607118 or NZ_CP004387_1_2084304_2082997 or NZ_CP004387_1_773321_771885 | -
rxn02122_c0: D-Glucuronolactone:NAD+ oxidoreductase | 2 H2O + NAD + Glucurone => 3 H+ + NADH + D-Glucarate | cytosol | 1.2.1.3, 1.1.1.70 | NZ_CP004387_1_122227_120842 or NZ_CP004387_1_1313440_1312046 or NZ_CP004387_1_1556292_1557737 or NZ_CP004387_1_1605592_1607118 or NZ_CP004387_1_2084304_2082997 or NZ_CP004387_1_773321_771885 | -
rxn02350_c0: 4-Trimethylammoniobutanal:NAD+ 1-oxidoreductase | H2O + NAD + 4-Trimethylammoniobutanal <=> 2 H+ + NADH + gamma-butyrobetaine | cytosol | 1.2.1.47 | NZ_CP004387_1_122227_120842 or NZ_CP004387_1_1313383_1312028 or NZ_CP004387_1_1556292_1557737 or NZ_CP004387_1_1605592_1607118 or NZ_CP004387_1_2084304_2082997 or NZ_CP004387_1_2840648_2839215 or NZ_CP004387_1_773321_771885 | -
rxn02364_c0: 3,4-Dihydroxyphenylacetaldehyde:NAD+ oxidoreductase | H2O + NAD + Protocatechuatealdehyde <=> 2 H+ + NADH + Homoprotocatechuate | cytosol | 1.2.1.5 | NZ_CP004387_1_122227_120842 or NZ_CP004387_1_1313440_1312046 or NZ_CP004387_1_1556280_1557737 or NZ_CP004387_1_1605592_1607118 or NZ_CP004387_1_2084304_2082997 or NZ_CP004387_1_773321_771885 | -
rxn02729_c0: (S)-Methylmalonate semialdehyde:NAD+ oxidoreductase | H2O + NAD + 3-Oxo-2-methylpropanoate <=> 2 H+ + NADH + Methylmalonate | cytosol | 1.2.1.3, 1.1.1.70 | NZ_CP004387_1_122227_120842 or NZ_CP004387_1_1313440_1312046 or NZ_CP004387_1_1556292_1557737 or NZ_CP004387_1_1605592_1607118 or NZ_CP004387_1_2084304_2082997 or NZ_CP004387_1_773321_771885 | -
rxn02772_c0: Perillyl-alcohol:NAD+ oxidoreductase | NAD + Perillyl alcohol <=> H+ + NADH + Perillaldehyde | cytosol | 1.1.1.144 | - | -
rxn04234_c0: Aldehyde:NAD+ oxidoreductase | H2O + NAD + Perillaldehyde <=> 2 H+ + NADH + Perillic acid | cytosol | 1.2.1.3, 1.1.1.70 | NZ_CP004387_1_122227_120842 or NZ_CP004387_1_1313440_1312046 or NZ_CP004387_1_1556292_1557737 or NZ_CP004387_1_1605592_1607118 or NZ_CP004387_1_2084304_2082997 or NZ_CP004387_1_773321_771885 | -
rxn02853_c0: Imidazole acetaldehyde:NAD+ oxidoreductase | H2O + NAD + Imidazole acetaldehyde <=> 2 H+ + NADH + 4-Imidazoleacetate | cytosol | 1.2.1.3, 1.1.1.70 | NZ_CP004387_1_122227_120842 or NZ_CP004387_1_1313440_1312046 or NZ_CP004387_1_1556292_1557737 or NZ_CP004387_1_1605592_1607118 or NZ_CP004387_1_2084304_2082997 or NZ_CP004387_1_773321_771885 | -
rxn03106_c0: 3alpha,7alpha-Dihydroxy-5beta-cholestan-26-al:NAD+ oxidoreductase | H2O + NAD + 3alpha,7alpha-Dihydroxy-5beta-cholestan-26-al <=> 2 H+ + NADH + 3alpha,7alpha-Dihydroxy-5beta-cholestanate | cytosol | 1.2.1.3, 1.1.1.70 | NZ_CP004387_1_122227_120842 or NZ_CP004387_1_1313440_1312046 or NZ_CP004387_1_1556292_1557737 or NZ_CP004387_1_1605592_1607118 or NZ_CP004387_1_2084304_2082997 or NZ_CP004387_1_773321_771885 | -
rxn03335_c0: 3,4-Dihydroxymandelaldehyde:NAD+ oxidoreductase | H2O + NAD + 3,4-Dihydroxymandelaldehyde <=> 2 H+ + NADH + Dihydroxymandelic acid | cytosol | 1.2.1.5 | NZ_CP004387_1_122227_120842 or NZ_CP004387_1_1313440_1312046 or NZ_CP004387_1_1556280_1557737 or NZ_CP004387_1_1605592_1607118 or NZ_CP004387_1_2084304_2082997 or NZ_CP004387_1_773321_771885 | -
rxn03343_c0: 3-Methoxy-4-hydroxyphenylglycolaldehyde:NAD+ oxidoreductase | H2O + NAD + 3-Methoxy-4-hydroxyphenylglycolaldehyde <=> 2 H+ + NADH + Vanillylmandelic acid | cytosol | 1.2.1.5 | NZ_CP004387_1_122227_120842 or NZ_CP004387_1_1313440_1312046 or NZ_CP004387_1_1556280_1557737 or NZ_CP004387_1_1605592_1607118 or NZ_CP004387_1_2084304_2082997 or NZ_CP004387_1_773321_771885 | -
rxn03354_c0: 5-Hydroxyindoleacetaldehyde:NAD+ oxidoreductase | H2O + NAD + 5-Hydroxyindoleacetaldehyde <=> 2 H+ + NADH + 5-Hydroxyindoleacetate | cytosol | 1.2.1.3, 1.1.1.70 | NZ_CP004387_1_122227_120842 or NZ_CP004387_1_1313440_1312046 or NZ_CP004387_1_1556292_1557737 or NZ_CP004387_1_1605592_1607118 or NZ_CP004387_1_2084304_2082997 or NZ_CP004387_1_773321_771885 | -
rxn03423_c0: N4-Acetylaminobutanal:NAD+ oxidoreductase | H2O + NAD + N4-Acetylaminobutanal <=> 2 H+ + NADH + 4-Acetamidobutanoate | cytosol | 1.2.1.3, 1.1.1.70 | NZ_CP004387_1_122227_120842 or NZ_CP004387_1_1313440_1312046 or NZ_CP004387_1_1556292_1557737 or NZ_CP004387_1_1605592_1607118 or NZ_CP004387_1_2084304_2082997 or NZ_CP004387_1_773321_771885 | -
rxn03598_c0: Chloroacetaldehyde:NAD+ oxidoreductase | H2O + NAD + 2-Chloroethanal <=> 2 H+ + NADH + Chloroacetic acid | cytosol | 1.2.1.3, 1.1.1.70 | NZ_CP004387_1_122227_120842 or NZ_CP004387_1_1313440_1312046 or NZ_CP004387_1_1556292_1557737 or NZ_CP004387_1_1605592_1607118 or NZ_CP004387_1_2084304_2082997 or NZ_CP004387_1_773321_771885 | -
rxn09975_c0: 1-octanal dehydrogenase (NAD+) | H2O + NAD + octanal <=> 2 H+ + NADH + octanoate | cytosol | 1.2.1.3, 1.1.1.70 | NZ_CP004387_1_122227_120842 or NZ_CP004387_1_1313440_1312046 or NZ_CP004387_1_1556292_1557737 or NZ_CP004387_1_1605592_1607118 or NZ_CP004387_1_2084304_2082997 or NZ_CP004387_1_773321_771885 | -
rxn19124_c0: fatty aldehyde dehydrogenase | H2O + NAD + 1-Octanal <=> 2 H+ + NADH + octanoate | cytosol | 1.2.1.3, 1.1.1.70 | NZ_CP004387_1_122227_120842 or NZ_CP004387_1_1313440_1312046 or NZ_CP004387_1_1556292_1557737 or NZ_CP004387_1_1605592_1607118 or NZ_CP004387_1_2084304_2082997 or NZ_CP004387_1_773321_771885 | -
rxn33160_c0: 3-Butyn-1-al:NAD+ oxidoreductase | H2O + NAD + 3-Butyn-1-al <=> 2 H+ + NADH + 3-Butynoate | cytosol | 1.2.1.3, 1.1.1.70 | NZ_CP004387_1_122227_120842 or NZ_CP004387_1_1313440_1312046 or NZ_CP004387_1_1556292_1557737 or NZ_CP004387_1_1605592_1607118 or NZ_CP004387_1_2084304_2082997 or NZ_CP004387_1_773321_771885 | -